Diaphorobacter-nitroreducens (paromita98/RECONSTRUCTION-OF-GENOME-SCALE-METABOLIC-MODEL): oxalate degradation III
Organism: Diaphorobacter nitroreducens
4 reactions and 5 genes.

reaction | equation | compartment | EC | gene rule | PMID
rxn00326_c0: Glyoxylate:NADP+ oxidoreductase (CoA-oxalylating) | Glyoxalate + NADP + CoA <=> NADPH + Oxalyl-CoA | cytosol | 1.2.1.17 | - | -
rxn01136_c0: Succinyl-CoA:oxalate CoA-transferase | H+ + Oxalate + Succinyl-CoA <=> Succinate + Oxalyl-CoA | cytosol | 2.8.3.2 | NZ_CP016278_1_3082183_3081098 or NZ_CP016278_1_3098447_3099445 or NZ_CP016278_1_3163337_3162129 or NZ_CP016278_1_373919_372786 or NZ_CP016278_1_3782155_3783255 | -
rxn01395_c0: oxalyl-CoA carboxy-lyase (formyl-CoA-forming) | H+ + Oxalyl-CoA => CO2 + Formyl-CoA | cytosol | 4.1.1.8 | - | -
rxn00372_c0: Formyl-CoA hydrolase | H2O + Formyl-CoA => 2 H+ + CoA + Formate | cytosol | 3.1.2.10 | - | -

Genes: NZ_CP016278_1_3082183_3081098, NZ_CP016278_1_3098447_3099445, NZ_CP016278_1_3163337_3162129, NZ_CP016278_1_373919_372786, NZ_CP016278_1_3782155_3783255